Microbial metabolism in diverse environments - Halomonas campaniensis (part 1 of 2)
KEGG pathway hcs01120
Organism: Halomonas campaniensis (Prokaryotes > Bacteria > other Gammaproteobacteria > Halomonas)
The steps and any description are KEGG's general ones. This genome's genes are matched to them by orthology.
Class: Pathway map

Methylcitrate cycle (module M00982, complete in this genome):
1) Oxaloacetate + Propanoyl-CoA <=> 2-Methylcitrate. 2-Methylcitrate + CoA <=> Propanoyl-CoA + Oxaloacetate + H2O (R00931, EC 2.3.3.5). Catalysed by 2-methylcitrate synthase: FF32_12100.
2) 2-Methylcitrate <=> 2-Methyl-trans-aconitate. 2-Methylcitrate <=> 2-Methyl-trans-aconitate + H2O (R11263, EC 4.2.1.117). Catalysed by 2-methylcitrate dehydratase (2-methyl-trans-aconitate forming): FF32_12105.
3) 2-Methyl-trans-aconitate <=> (Z)-But-2-ene-1,2,3-tricarboxylate (R11264, EC 5.3.3.-). Catalysed by 2-methylaconitate isomerase: FF32_12110.
4) (Z)-But-2-ene-1,2,3-tricarboxylate <=> (2S,3R)-3-Hydroxybutane-1,2,3-tricarboxylate. (2S,3R)-3-Hydroxybutane-1,2,3-tricarboxylate <=> (Z)-But-2-ene-1,2,3-tricarboxylate + H2O (R04425, EC 4.2.1.99). Catalysed by aconitate hydratase 2 / 2-methylisocitrate dehydratase: FF32_14260; aconitate hydratase A / 2-methylisocitrate dehydratase: FF32_03090.
5) (2S,3R)-3-Hydroxybutane-1,2,3-tricarboxylate <=> Succinate. (2S,3R)-3-Hydroxybutane-1,2,3-tricarboxylate <=> Pyruvate + Succinate (R00409, EC 4.1.3.30). Catalysed by isocitrate/methylisocitrate lyase: FF32_11380; methylisocitrate lyase: prpB (FF32_12095).
6) Succinate <=> Fumarate. Quinone + Succinate <=> Hydroquinone + Fumarate (R02164, EC 1.3.5.1). Catalysed by succinate dehydrogenase flavoprotein subunit: sdhA (FF32_11175); succinate dehydrogenase iron-sulfur subunit: sdhB (FF32_11180); succinate dehydrogenase cytochrome b subunit: FF32_11165; succinate dehydrogenase membrane anchor subunit: FF32_11170.
7) Fumarate <=> (S)-Malate. (S)-Malate <=> Fumarate + H2O (R01082, EC 4.2.1.2). Catalysed by fumarate hydratase, class I: FF32_15370; fumarate hydratase, class II: aspA (FF32_14105).
8) (S)-Malate <=> Oxaloacetate. (S)-Malate + NAD+ <=> Oxaloacetate + NADH + H+ (R00342, EC 1.1.1.37). Catalysed by malate dehydrogenase: FF32_18625.

Ectoine biosynthesis, aspartate => ectoine (module M00033, complete in this genome):
1) L-Aspartate <=> 4-Phospho-L-aspartate. ATP + L-Aspartate <=> ADP + 4-Phospho-L-aspartate (R00480, EC 2.7.2.4). Catalysed by aspartate kinase: FF32_09740.
2) 4-Phospho-L-aspartate <=> L-Aspartate 4-semialdehyde. L-Aspartate 4-semialdehyde + Orthophosphate + NADP+ <=> 4-Phospho-L-aspartate + NADPH + H+ (R02291, EC 1.2.1.11). Catalysed by aspartate-semialdehyde dehydrogenase: FF32_13965.
3) L-Aspartate 4-semialdehyde <=> L-2,4-Diaminobutanoate. L-Glutamate + L-Aspartate 4-semialdehyde <=> 2-Oxoglutarate + L-2,4-Diaminobutanoate (R06977, EC 2.6.1.76). Catalysed by diaminobutyrate-2-oxoglutarate transaminase: FF32_15215; L-2,4-diaminobutyrate transaminase: FF32_01785.
4) L-2,4-Diaminobutanoate <=> N(gamma)-Acetyldiaminobutyrate. L-2,4-Diaminobutanoate + Acetyl-CoA <=> N(gamma)-Acetyldiaminobutyrate + CoA (R06978, EC 2.3.1.178). Catalysed by L-2,4-diaminobutyric acid acetyltransferase: FF32_15220.
5) N(gamma)-Acetyldiaminobutyrate <=> Ectoine. N(gamma)-Acetyldiaminobutyrate <=> H2O + Ectoine (R06979, EC 4.2.1.108). Catalysed by L-ectoine synthase: FF32_15210.

Pentose phosphate pathway, non-oxidative phase, fructose-6P => ribose-5P (module M00007, complete in this genome):
1) D-Fructose 6-phosphate + D-Glyceraldehyde 3-phosphate <=> D-Erythrose 4-phosphate + D-Xylulose 5-phosphate (R01067, EC 2.2.1.1). Catalysed by transketolase: FF32_06535.
2) D-Erythrose 4-phosphate + D-Fructose 6-phosphate <=> Sedoheptulose 7-phosphate + D-Glyceraldehyde 3-phosphate. Sedoheptulose 7-phosphate + D-Glyceraldehyde 3-phosphate <=> D-Erythrose 4-phosphate + D-Fructose 6-phosphate (R08575, EC 2.2.1.2). Catalysed by transaldolase: FF32_12285.
3) Sedoheptulose 7-phosphate + D-Glyceraldehyde 3-phosphate <=> D-Ribose 5-phosphate + D-Xylulose 5-phosphate (R01641, EC 2.2.1.1). Catalysed by transketolase: FF32_06535.
4) D-Xylulose 5-phosphate <=> D-Ribulose 5-phosphate. D-Ribulose 5-phosphate <=> D-Xylulose 5-phosphate (R01529, EC 5.1.3.1). Catalysed by ribulose-phosphate 3-epimerase: FF32_12005.
5) D-Ribulose 5-phosphate <=> D-Ribose 5-phosphate. D-Ribose 5-phosphate <=> D-Ribulose 5-phosphate (R01056, EC 5.3.1.6). Catalysed by ribose 5-phosphate isomerase A: FF32_06355.

Entner-Doudoroff pathway, glucose-6P => glyceraldehyde-3P + pyruvate (module M00008, complete in this genome):
1) beta-D-Glucose 6-phosphate <=> D-Glucono-1,5-lactone 6-phosphate. beta-D-Glucose 6-phosphate + NADP+ <=> D-Glucono-1,5-lactone 6-phosphate + NADPH + H+ (R02736, EC 1.1.1.363, 1.1.1.49). Catalysed by glucose-6-phosphate 1-dehydrogenase: FF32_12970.
2) D-Glucono-1,5-lactone 6-phosphate <=> 6-Phospho-D-gluconate. D-Glucono-1,5-lactone 6-phosphate + H2O <=> 6-Phospho-D-gluconate (R02035, EC 3.1.1.31). Catalysed by 6-phosphogluconolactonase: FF32_12975.
3) 6-Phospho-D-gluconate <=> 2-Dehydro-3-deoxy-6-phospho-D-gluconate. 6-Phospho-D-gluconate <=> 2-Dehydro-3-deoxy-6-phospho-D-gluconate + H2O (R02036, EC 4.2.1.12). Catalysed by phosphogluconate dehydratase: FF32_13005.
4) 2-Dehydro-3-deoxy-6-phospho-D-gluconate <=> D-Glyceraldehyde 3-phosphate + Pyruvate (R05605, EC 4.1.2.14). Catalysed by 2-dehydro-3-deoxyphosphogluconate aldolase / (4S)-4-hydroxy-2-oxoglutarate aldolase: FF32_12980.

Ectoine degradation, ectoine => aspartate (module M00919, complete in this genome):
1) Ectoine <=> N(alpha)-Acetyl-L-2,4-diaminobutyrate. Ectoine + H2O <=> N(alpha)-Acetyl-L-2,4-diaminobutyrate (R09800, EC 3.5.4.44). Catalysed by ectoine hydrolase: FF32_01830.
2) N(alpha)-Acetyl-L-2,4-diaminobutyrate <=> L-2,4-Diaminobutanoate. N(alpha)-Acetyl-L-2,4-diaminobutyrate + H2O <=> L-2,4-Diaminobutanoate + Acetate (R09801, EC 3.5.1.125). Catalysed by N2-acetyl-L-2,4-diaminobutanoate deacetylase: FF32_01825.
3) L-2,4-Diaminobutanoate <=> L-Aspartate 4-semialdehyde. Reaction R06977 (FF32_15215, FF32_01785), as in step 3 of module M00033.
4) L-Aspartate 4-semialdehyde <=> L-Aspartate. L-Aspartate 4-semialdehyde + NAD+ + H2O <=> L-Aspartate + NADH + H+ (R09805, EC 1.2.1.-). Catalysed by aspartate-semialdehyde dehydrogenase: FF32_01790.

Dissimilatory nitrate reduction, nitrate => ammonia (module M00530, complete in this genome):
1) Nitrate <=> Nitrite. Nitrite + Acceptor + H2O <=> Nitrate + Reduced acceptor (R00798, EC 1.7.99.-). Catalysed by nitrate reductase / nitrite oxidoreductase, alpha subunit: narZ (FF32_16445); nitrate reductase / nitrite oxidoreductase, beta subunit: narH (FF32_16440); assimilatory nitrate reductase catalytic subunit: FF32_10350; nitrate reductase gamma subunit: FF32_16430. Alternatively: Nitrate + Hydroquinone <=> Nitrite + Quinone + H2O (R09497, EC 1.7.5.1). Catalysed by nitrate reductase / nitrite oxidoreductase, alpha subunit: narZ; nitrate reductase / nitrite oxidoreductase, beta subunit: narH; nitrate reductase gamma subunit: FF32_16430.
2) Nitrite <=> Ammonia. Ammonia + 3 NAD+ + 2 H2O <=> Nitrite + 3 NADH + 3 H+ (R00787, EC 1.7.1.15, 1.7.1.4). Catalysed by nitrite reductase (NADH) large subunit: FF32_10340; nitrite reductase (NADH) small subunit: FF32_10335; nitrite reductase [NAD(P)H] large subunit: FF32_10345.

Anthranilate degradation, anthranilate => catechol (module M00637, complete in this genome):
1) Anthranilate <=> Catechol. Anthranilate + Oxygen + NADH + H+ <=> Catechol + Ammonia + CO2 + NAD+ (R00823, EC 1.14.12.1). Catalysed by anthranilate 1,2-dioxygenase (deaminating, decarboxylating) large subunit: FF32_05705; anthranilate 1,2-dioxygenase (deaminating, decarboxylating) small subunit: FF32_05700; anthranilate 1,2-dioxygenase reductase component: antC (FF32_05695). Alternatively: Anthranilate + Oxygen + NADPH + H+ <=> Catechol + Ammonia + CO2 + NADP+ (R00825, EC 1.14.12.1). Catalysed by anthranilate 1,2-dioxygenase (deaminating, decarboxylating) large subunit: FF32_05705; anthranilate 1,2-dioxygenase (deaminating, decarboxylating) small subunit: FF32_05700; anthranilate 1,2-dioxygenase reductase component: antC.

Phosphate acetyltransferase-acetate kinase pathway, acetyl-CoA => acetate (module M00579, complete in this genome):
1) Acetyl-CoA <=> Acetyl phosphate. Acetyl-CoA + Orthophosphate <=> CoA + Acetyl phosphate (R00230, EC 2.3.1.8). Catalysed by phosphate acetyltransferase: FF32_16260; phosphate acetyltransferase: FF32_10635.
2) Acetyl phosphate <=> Acetate. ATP + Acetate <=> ADP + Acetyl phosphate (R00315, EC 2.7.2.1). Catalysed by acetate kinase: FF32_10640, FF32_16255.

Reductive pentose phosphate cycle (Calvin cycle) (module M00165, partly present):
1) CO2 + D-Ribulose 1,5-bisphosphate <=> 3-Phospho-D-glycerate. Reaction R00024. No gene is listed for this step.
2) 3-Phospho-D-glycerate <=> 3-Phospho-D-glyceroyl phosphate. ATP + 3-Phospho-D-glycerate <=> ADP + 3-Phospho-D-glyceroyl phosphate (R01512, EC 2.7.2.3). Catalysed by phosphoglycerate kinase: FF32_06515.
3) 3-Phospho-D-glyceroyl phosphate <=> D-Glyceraldehyde 3-phosphate. D-Glyceraldehyde 3-phosphate + Orthophosphate + NAD+ <=> 3-Phospho-D-glyceroyl phosphate + NADH + H+ (R01061, EC 1.2.1.12). Catalysed by glyceraldehyde 3-phosphate dehydrogenase (phosphorylating): gapA (FF32_12845), FF32_13730.
4) D-Glyceraldehyde 3-phosphate <=> Glycerone phosphate (R01015, EC 5.3.1.1). Catalysed by triosephosphate isomerase (TIM): FF32_07945.
5) D-Glyceraldehyde 3-phosphate + Glycerone phosphate <=> D-Fructose 1,6-bisphosphate. D-Fructose 1,6-bisphosphate <=> Glycerone phosphate + D-Glyceraldehyde 3-phosphate (R01068, EC 4.1.2.13). Catalysed by fructose-bisphosphate aldolase, class II: FF32_06510.
6) D-Fructose 1,6-bisphosphate <=> D-Fructose 6-phosphate. Reaction R00762. No gene is listed for this step.
7) D-Fructose 6-phosphate + D-Glyceraldehyde 3-phosphate <=> D-Erythrose 4-phosphate + D-Xylulose 5-phosphate. Reaction R01067 (FF32_06535), as in step 1 of module M00007.
8) D-Erythrose 4-phosphate + Glycerone phosphate <=> Sedoheptulose 1,7-bisphosphate. Sedoheptulose 1,7-bisphosphate <=> Glycerone phosphate + D-Erythrose 4-phosphate (R01829, EC 4.1.2.13). Catalysed by fructose-bisphosphate aldolase, class II: FF32_06510.
9) From the product of step 7: D-Erythrose 4-phosphate + D-Fructose 6-phosphate <=> Sedoheptulose 7-phosphate + D-Glyceraldehyde 3-phosphate. Reaction R08575 (FF32_12285), as in step 2 of module M00007.
10) From the product of step 8: Sedoheptulose 1,7-bisphosphate <=> Sedoheptulose 7-phosphate. Reaction R01845. No gene is listed for this step.
11) Sedoheptulose 7-phosphate + D-Glyceraldehyde 3-phosphate <=> D-Ribose 5-phosphate + D-Xylulose 5-phosphate. Reaction R01641 (FF32_06535), as in step 3 of module M00007.
12) D-Ribose 5-phosphate <=> D-Ribulose 5-phosphate. Reaction R01056 (FF32_06355), as in step 5 of module M00007.
13) From the product of step 11: D-Xylulose 5-phosphate <=> D-Ribulose 5-phosphate. Reaction R01529 (FF32_12005), as in step 4 of module M00007.
14) D-Ribulose 5-phosphate <=> D-Ribulose 1,5-bisphosphate. ATP + D-Ribulose 5-phosphate <=> ADP + D-Ribulose 1,5-bisphosphate (R01523, EC 2.7.1.19). Catalysed by phosphoribulokinase: FF32_00120.

Pentose phosphate pathway (Pentose phosphate cycle) (module M00004, partly present):
1) beta-D-Glucose 6-phosphate <=> D-Glucono-1,5-lactone 6-phosphate. Reaction R02736 (FF32_12970), as in step 1 of module M00008. Alternatively: beta-D-Glucose 6-phosphate + NAD+ <=> D-Glucono-1,5-lactone 6-phosphate + NADH + H+ (R10907, EC 1.1.1.363). Catalysed by glucose-6-phosphate 1-dehydrogenase: FF32_12970.
2) D-Glucono-1,5-lactone 6-phosphate <=> 6-Phospho-D-gluconate. Reaction R02035 (FF32_12975), as in step 2 of module M00008.
3) 6-Phospho-D-gluconate <=> D-Ribulose 5-phosphate. Reaction R01528 or R10221. No gene is listed for this step.
4) D-Ribulose 5-phosphate <=> D-Xylulose 5-phosphate. Reaction R01529 (FF32_12005), as in step 4 of module M00007.
5) From the product of step 3: D-Ribulose 5-phosphate <=> D-Ribose 5-phosphate. Reaction R01056 (FF32_06355), as in step 5 of module M00007.
6) D-Ribose 5-phosphate + D-Xylulose 5-phosphate <=> Sedoheptulose 7-phosphate + D-Glyceraldehyde 3-phosphate. Reaction R01641 (FF32_06535), as in step 3 of module M00007.
7) Sedoheptulose 7-phosphate + D-Glyceraldehyde 3-phosphate <=> D-Erythrose 4-phosphate + D-Fructose 6-phosphate. Reaction R08575 (FF32_12285), as in step 2 of module M00007.
8) D-Erythrose 4-phosphate + D-Xylulose 5-phosphate <=> D-Fructose 6-phosphate + D-Glyceraldehyde 3-phosphate. Reaction R01067 (FF32_06535), as in step 1 of module M00007.
9) D-Fructose 6-phosphate <=> alpha-D-Glucose 6-phosphate. alpha-D-Glucose 6-phosphate <=> D-Fructose 6-phosphate (R13199, EC 5.3.1.9). Catalysed by glucose-6-phosphate isomerase: pgi (FF32_12810), FF32_17930.
10) alpha-D-Glucose 6-phosphate <=> beta-D-Glucose 6-phosphate (R02739, EC 5.1.3.15, 5.3.1.9). Catalysed by glucose-6-phosphate 1-epimerase: FF32_11310; glucose-6-phosphate isomerase: pgi, FF32_17930.

Reductive citrate cycle (Arnon-Buchanan cycle) (module M00173, partly present):
1) Acetyl-CoA <=> Pyruvate. Reaction R01196 or R10866. No gene is listed for this step.
2) Pyruvate <=> Phosphoenolpyruvate. ATP + Pyruvate + H2O <=> AMP + Phosphoenolpyruvate + Orthophosphate (R00199, EC 2.7.9.2). Catalysed by pyruvate, water dikinase: FF32_14240.
3) Phosphoenolpyruvate <=> Oxaloacetate. Orthophosphate + Oxaloacetate <=> H2O + Phosphoenolpyruvate + CO2 (R00345, EC 4.1.1.31). Catalysed by phosphoenolpyruvate carboxylase: FF32_17025.
4) Oxaloacetate <=> (S)-Malate. Reaction R00342 (FF32_18625), as in step 8 of module M00982.
5) (S)-Malate <=> Fumarate. Reaction R01082 (FF32_15370, aspA), as in step 7 of module M00982.
6) Fumarate <=> Succinate. Reaction R02164 (sdhA, sdhB, FF32_11165, FF32_11170), as in step 6 of module M00982.
7) Succinate <=> Succinyl-CoA. ATP + Succinate + CoA <=> ADP + Orthophosphate + Succinyl-CoA (R00405, EC 6.2.1.5). Catalysed by succinyl-CoA synthetase alpha subunit: FF32_11205; succinyl-CoA synthetase beta subunit: sucC (FF32_11200).
8) Succinyl-CoA <=> 2-Oxoglutarate. Reaction R01197. No gene is listed for this step.
9) 2-Oxoglutarate <=> Isocitrate. Isocitrate + NADP+ <=> 2-Oxoglutarate + CO2 + NADPH + H+ (R00267, EC 1.1.1.42). Catalysed by isocitrate dehydrogenase: FF32_11420.
10) Isocitrate <=> cis-Aconitate. Isocitrate <=> cis-Aconitate + H2O (R01900, EC 4.2.1.3). Catalysed by aconitate hydratase 2 / 2-methylisocitrate dehydratase: FF32_14260; aconitate hydratase A / 2-methylisocitrate dehydratase: FF32_03090.
11) cis-Aconitate <=> Citrate. Citrate <=> cis-Aconitate + H2O (R01325, EC 4.2.1.3). Catalysed by aconitate hydratase 2 / 2-methylisocitrate dehydratase: FF32_14260; aconitate hydratase A / 2-methylisocitrate dehydratase: FF32_03090.
12) Citrate <=> (3S)-Citryl-CoA. Reaction R01322. No gene is listed for this step.
13) (3S)-Citryl-CoA <=> Oxaloacetate + Acetyl-CoA. Reaction R00354. No gene is listed for this step.

Catechol meta-cleavage, catechol => acetyl-CoA / 4-methylcatechol => propanoyl-CoA (module M00569, partly present):
1) Catechol <=> 2-Hydroxymuconate semialdehyde. Reaction R00816. No gene is listed for this step.
2) 2-Hydroxymuconate semialdehyde <=> 2-Hydroxymuconate. 2-Hydroxymuconate semialdehyde + NAD+ + H2O <=> 2-Hydroxymuconate + NADH + H+ (R02762, EC 1.2.1.85). Catalysed by aminomuconate-semialdehyde/2-hydroxymuconate-6-semialdehyde dehydrogenase: FF32_08345.
3) 2-Hydroxymuconate <=> gamma-Oxalocrotonate (R03966, EC 5.3.2.6). Catalysed by 4-oxalocrotonate tautomerase: FF32_10190.
4) gamma-Oxalocrotonate <=> 2-Hydroxy-2,4-pentadienoate. gamma-Oxalocrotonate <=> 2-Hydroxy-2,4-pentadienoate + CO2 (R02602, EC 4.1.1.77). Catalysed by 2-oxo-3-hexenedioate decarboxylase: FF32_08365.
5) 2-Hydroxy-2,4-pentadienoate <=> 4-Hydroxy-2-oxopentanoate. 2-Hydroxy-2,4-pentadienoate + H2O <=> 4-Hydroxy-2-oxopentanoate (R02601, EC 4.2.1.80). Catalysed by 2-keto-4-pentenoate hydratase: FF32_08350.
6) 4-Hydroxy-2-oxopentanoate <=> Pyruvate + Acetaldehyde. Acetaldehyde + Pyruvate <=> 4-Hydroxy-2-oxopentanoate (R00750, EC 4.1.3.39). Catalysed by 4-hydroxy 2-oxovalerate aldolase: FF32_08360.
7) Acetaldehyde <=> Acetyl-CoA. Acetaldehyde + CoA + NAD+ <=> Acetyl-CoA + NADH + H+ (R00228, EC 1.2.1.10). Catalysed by acetaldehyde dehydrogenase: FF32_08355.
8) New starting compound: 4-Methylcatechol <=> 2-Hydroxy-5-methyl-cis,cis-muconic semialdehyde. Reaction R05295. No gene is listed for this step.
9) 2-Hydroxy-5-methyl-cis,cis-muconic semialdehyde <=> 2-Hydroxy-5-methyl-cis,cis-muconate. 2-Hydroxy-5-methyl-cis,cis-muconic semialdehyde + NAD+ + H2O <=> 2-Hydroxy-5-methyl-cis,cis-muconate + NADH + H+ (R05353, EC 1.2.1.85). Catalysed by aminomuconate-semialdehyde/2-hydroxymuconate-6-semialdehyde dehydrogenase: FF32_08345.
10) 2-Hydroxy-5-methyl-cis,cis-muconate <=> 2-Oxo-5-methyl-cis-muconate (R05389, EC 5.3.2.6). Catalysed by 4-oxalocrotonate tautomerase: FF32_10190.
11) 2-Oxo-5-methyl-cis-muconate <=> 2-Hydroxy-cis-hex-2,4-dienoate. 2-Oxo-5-methyl-cis-muconate <=> 2-Hydroxy-cis-hex-2,4-dienoate + CO2 (R05374, EC 4.1.1.77). Catalysed by 2-oxo-3-hexenedioate decarboxylase: FF32_08365.
12) 2-Hydroxy-cis-hex-2,4-dienoate <=> 4-Hydroxy-2-oxohexanoic acid. Reaction R05864. No gene is listed for this step.
13) 4-Hydroxy-2-oxohexanoic acid <=> Pyruvate + Propanal. Reaction R05298. No gene is listed for this step.
14) Propanal <=> Propanoyl-CoA. Reaction R09097. No gene is listed for this step.

Phenylacetate degradation, phenylaxetate => acetyl-CoA/succinyl-CoA (module M00878, partly present):
1) Phenylacetic acid <=> Phenylacetyl-CoA. ATP + Phenylacetic acid + CoA <=> AMP + Diphosphate + Phenylacetyl-CoA (R02539, EC 6.2.1.30). Catalysed by phenylacetate-CoA ligase: FF32_04575.
2) Phenylacetyl-CoA <=> 2-(1,2-Epoxy-1,2-dihydrophenyl)acetyl-CoA. Phenylacetyl-CoA + Oxygen + NADPH + H+ <=> 2-(1,2-Epoxy-1,2-dihydrophenyl)acetyl-CoA + H2O + NADP+ (R09838, EC 1.14.13.149). Catalysed by ring-1,2-phenylacetyl-CoA epoxidase subunit PaaA: FF32_04580; ring-1,2-phenylacetyl-CoA epoxidase subunit PaaB: paaB (FF32_04585); ring-1,2-phenylacetyl-CoA epoxidase subunit PaaC: FF32_04590; ring-1,2-phenylacetyl-CoA epoxidase subunit PaaD: FF32_04595; ring-1,2-phenylacetyl-CoA epoxidase subunit PaaE: FF32_04600.
3) 2-(1,2-Epoxy-1,2-dihydrophenyl)acetyl-CoA <=> 2-Oxepin-2(3H)-ylideneacetyl-CoA (R09837, EC 5.3.3.18). Catalysed by 2-(1,2-epoxy-1,2-dihydrophenyl)acetyl-CoA isomerase: FF32_04555.
4) 2-Oxepin-2(3H)-ylideneacetyl-CoA <=> 3-Oxo-5,6-dehydrosuberyl-CoA semialdehyde. 2-Oxepin-2(3H)-ylideneacetyl-CoA + H2O <=> 3-Oxo-5,6-dehydrosuberyl-CoA semialdehyde (R09836, EC 3.3.2.12). Catalysed by oxepin-CoA hydrolase / 3-oxo-5,6-dehydrosuberyl-CoA semialdehyde dehydrogenase: FF32_04605.
5) 3-Oxo-5,6-dehydrosuberyl-CoA semialdehyde <=> 3-Oxo-5,6-dehydrosuberyl-CoA. 3-Oxo-5,6-dehydrosuberyl-CoA semialdehyde + NADP+ + H2O <=> 3-Oxo-5,6-dehydrosuberyl-CoA + NADPH + H+ (R09820, EC 1.2.1.91). Catalysed by oxepin-CoA hydrolase / 3-oxo-5,6-dehydrosuberyl-CoA semialdehyde dehydrogenase: FF32_04605.
6) 3-Oxo-5,6-dehydrosuberyl-CoA <=> 5-Carboxy-2-pentenoyl-CoA. 3-Oxo-5,6-dehydrosuberyl-CoA + CoA <=> 5-Carboxy-2-pentenoyl-CoA + Acetyl-CoA (R09839, EC 2.3.1.223). Catalysed by 2-(1,2-epoxy-1,2-dihydrophenyl)acetyl-CoA isomerase: FF32_04555.
7) 5-Carboxy-2-pentenoyl-CoA <=> (3S)-3-Hydroxyadipyl-CoA. 5-Carboxy-2-pentenoyl-CoA + H2O <=> (3S)-3-Hydroxyadipyl-CoA (R06942, EC 4.2.1.17). Catalysed by enoyl-CoA hydratase: FF32_04550; 3-hydroxyacyl-CoA dehydrogenase / enoyl-CoA hydratase / 3-hydroxybutyryl-CoA epimerase / enoyl-CoA isomerase: fadB (FF32_12510).
8) (3S)-3-Hydroxyadipyl-CoA <=> 3-Oxoadipyl-CoA. (3S)-3-Hydroxyadipyl-CoA + NAD+ <=> 3-Oxoadipyl-CoA + NADH + H+ (R06941, EC 1.1.1.157, 1.1.1.35). Catalysed by 3-hydroxybutyryl-CoA dehydrogenase: FF32_04560, FF32_10885; 3-hydroxyacyl-CoA dehydrogenase / enoyl-CoA hydratase / 3-hydroxybutyryl-CoA epimerase / enoyl-CoA isomerase: fadB.
9) 3-Oxoadipyl-CoA <=> Succinyl-CoA. Succinyl-CoA + Acetyl-CoA <=> CoA + 3-Oxoadipyl-CoA (R00829, EC 2.3.1.16, 2.3.1.174). Catalysed by acetyl-CoA acyltransferase: FF32_07595, fadA (FF32_12515); 3-oxoadipyl-CoA thiolase: FF32_04570, FF32_04770.

Lysine degradation, bacteria, L-lysine => glutarate => succinate/acetyl-CoA (module M00957, partly present):
1) L-Lysine <=> 5-Aminopentanamide. Reaction R00449. No gene is listed for this step.
2) 5-Aminopentanamide <=> 5-Aminopentanoate. Reaction R02273. No gene is listed for this step.
3) 5-Aminopentanoate <=> 5-Oxopentanoate. 5-Aminopentanoate + 2-Oxoglutarate <=> 5-Oxopentanoate + L-Glutamate (R02274, EC 2.6.1.48). Catalysed by 4-aminobutyrate aminotransferase / (S)-3-amino-2-methylpropionate transaminase / 5-aminovalerate transaminase: FF32_03725, FF32_09580.
4) 5-Oxopentanoate <=> Glutarate. 5-Oxopentanoate + NAD+ + H2O <=> Glutarate + NADH + H+ (R02401, EC 1.2.1.20). Catalysed by succinate-semialdehyde dehydrogenase / glutarate-semialdehyde dehydrogenase: FF32_01110, gabD (FF32_03730), gabD (FF32_16185), gabD (FF32_18185).
5) Glutarate + 2-Oxoglutarate <=> (S)-2-Hydroxyglutarate + Succinate. Glutarate + 2-Oxoglutarate + Oxygen <=> (S)-2-Hydroxyglutarate + Succinate + CO2 (R12216, EC 1.14.11.64). Catalysed by glutarate dioxygenase: FF32_16800.
6) (S)-2-Hydroxyglutarate <=> 2-Oxoglutarate. (S)-2-Hydroxyglutarate + Quinone <=> 2-Oxoglutarate + Hydroquinone (R12217, EC 1.1.5.13). Catalysed by (S)-2-hydroxyglutarate dehydrogenase: FF32_16805.
7) From the product of step 4: Glutarate <=> Glutaryl-CoA. Glutarate + Succinyl-CoA <=> Glutaryl-CoA + Succinate (R13035, EC 2.8.3.-). Catalysed by glutaryl-CoA transferase: FF32_09590.
8) Glutaryl-CoA <=> Crotonoyl-CoA. Glutaryl-CoA + Electron-transferring flavoprotein <=> Crotonoyl-CoA + Reduced electron-transferring flavoprotein + CO2 (R02488, EC 1.3.8.6). Catalysed by glutaryl-CoA dehydrogenase: FF32_09595.
9) Crotonoyl-CoA <=> (S)-3-Hydroxybutanoyl-CoA. (S)-3-Hydroxybutanoyl-CoA <=> Crotonoyl-CoA + H2O (R03026, EC 4.2.1.17). Catalysed by enoyl-CoA hydratase: FF32_04550; 3-hydroxyacyl-CoA dehydrogenase / enoyl-CoA hydratase / 3-hydroxybutyryl-CoA epimerase / enoyl-CoA isomerase: fadB.
10) (S)-3-Hydroxybutanoyl-CoA <=> Acetoacetyl-CoA. (S)-3-Hydroxybutanoyl-CoA + NAD+ <=> Acetoacetyl-CoA + NADH + H+ (R01975, EC 1.1.1.35). Catalysed by 3-hydroxyacyl-CoA dehydrogenase / enoyl-CoA hydratase / 3-hydroxybutyryl-CoA epimerase / enoyl-CoA isomerase: fadB.
11) Acetoacetyl-CoA <=> Acetyl-CoA. 2 Acetyl-CoA <=> CoA + Acetoacetyl-CoA (R00238, EC 2.3.1.16, 2.3.1.9). Catalysed by acetyl-CoA C-acetyltransferase: FF32_08005, FF32_12365, FF32_12470; acetyl-CoA acyltransferase: FF32_07595, fadA.

Lysine degradation, bacteria, L-lysine => D-lysine => succinate (module M00960, partly present):
1) L-Lysine <=> D-Lysine (R00460, EC 5.1.1.10). Catalysed by amino-acid racemase: FF32_10940; amino-acid racemase: FF32_18150.
2) D-Lysine <=> 6-Amino-2-oxohexanoate (R13034). Catalysed by D-lysine oxidase: FF32_15415.
3) 6-Amino-2-oxohexanoate => Delta1-Piperideine-2-carboxylate. 6-Amino-2-oxohexanoate <=> Delta1-Piperideine-2-carboxylate + H2O (R04175). Non-enzymatic.
4) Delta1-Piperideine-2-carboxylate <=> L-Pipecolate. Reaction R02203. No gene is listed for this step.
5) L-Pipecolate <=> (S)-2,3,4,5-Tetrahydropyridine-2-carboxylate. (S)-2,3,4,5-Tetrahydropyridine-2-carboxylate <=> L-Pipecolate (R08414). Catalysed by L-pipecolate oxidase: FF32_04405.
6) (S)-2,3,4,5-Tetrahydropyridine-2-carboxylate => L-2-Aminoadipate 6-semialdehyde. Reaction R02317. No gene is listed for this step.
7) L-2-Aminoadipate 6-semialdehyde <=> L-2-Aminoadipate (R13037). Catalysed by L-aminoadipate-semialdehyde dehydrogenase: FF32_04395.
8) L-2-Aminoadipate <=> 2-Oxoadipate. L-2-Aminoadipate + 2-Oxoglutarate <=> 2-Oxoadipate + L-Glutamate (R01939, EC 2.6.1.39). Catalysed by 2-aminoadipate transaminase: FF32_04420.
9) 2-Oxoadipate <=> (R)-2-Hydroxyglutarate. 2-Oxoadipate + Oxygen <=> (R)-2-Hydroxyglutarate + CO2 (R13011, EC 1.13.11.93). Catalysed by 2-oxoadipate dioxygenase/decarboxylase: FF32_04410.
10) (R)-2-Hydroxyglutarate <=> 2-Oxoglutarate (R13036, EC 1.1.-.-). Catalysed by (R)-2-hydroxyglutarate dehydrogenase: FF32_04415, FF32_12040.
11) 2-Oxoglutarate <=> Succinate. Reaction R12216 (FF32_16800), as in step 5 of module M00957.

Formaldehyde assimilation, serine pathway (module M00346, partly present):
1) Glycine <=> L-Serine. 5,10-Methylenetetrahydrofolate + Glycine + H2O <=> Tetrahydrofolate + L-Serine (R00945, EC 2.1.2.1). Catalysed by glycine hydroxymethyltransferase: glyA (FF32_08295), glyA (FF32_18835).
2) L-Serine <=> Hydroxypyruvate. Reaction R00588. No gene is listed for this step.
3) Hydroxypyruvate <=> D-Glycerate. D-Glycerate + NAD+ <=> Hydroxypyruvate + NADH + H+ (R01388, EC 1.1.1.29, 1.1.1.81). Catalysed by glycerate dehydrogenase: FF32_15340; glyoxylate/hydroxypyruvate reductase: FF32_01835.
4) D-Glycerate <=> 2-Phospho-D-glycerate. D-Glycerate + ATP <=> 2-Phospho-D-glycerate + ADP (R08572, EC 2.7.1.165). Catalysed by glycerate 2-kinase: FF32_02800; glycerate 2-kinase: FF32_12755.
5) 2-Phospho-D-glycerate <=> Phosphoenolpyruvate. 2-Phospho-D-glycerate <=> Phosphoenolpyruvate + H2O (R00658, EC 4.2.1.11). Catalysed by enolase 1/2/3: eno (FF32_09680).
6) Phosphoenolpyruvate <=> Oxaloacetate. Reaction R00345 (FF32_17025), as in step 3 of module M00173.
7) Oxaloacetate <=> (S)-Malate. Reaction R00342 (FF32_18625), as in step 8 of module M00982.
8) (S)-Malate <=> L-Malyl-CoA. Reaction R01256. No gene is listed for this step.
9) L-Malyl-CoA <=> Glyoxylate. Reaction R00473. No gene is listed for this step.
10) Glyoxylate <=> Glycine. Reaction R00588. No gene is listed for this step.

Assimilatory sulfate reduction, sulfate => H2S (module M00176, partly present):
1) Sulfate <=> Adenylyl sulfate. ATP + Sulfate <=> Diphosphate + Adenylyl sulfate (R00529, EC 2.7.7.4). Catalysed by bifunctional enzyme CysN/CysC: FF32_18370; sulfate adenylyltransferase subunit 1: FF32_17980; sulfate adenylyltransferase subunit 2: FF32_17985, FF32_18375.
2) Adenylyl sulfate <=> 3'-Phosphoadenylyl sulfate. ATP + Adenylyl sulfate <=> ADP + 3'-Phosphoadenylyl sulfate (R00509, EC 2.7.1.25). Catalysed by bifunctional enzyme CysN/CysC: FF32_18370.
3) 3'-Phosphoadenylyl sulfate <=> Sulfite. Thioredoxin + 3'-Phosphoadenylyl sulfate <=> Thioredoxin disulfide + Sulfite + Adenosine 3',5'-bisphosphate (R02021, EC 1.8.4.8). Catalysed by phosphoadenosine phosphosulfate reductase: FF32_12080.
4) Sulfite <=> Hydrogen sulfide. Hydrogen sulfide + 3 NADP+ + 3 H2O <=> Sulfite + 3 NADPH + 3 H+ (R00858, EC 1.8.1.2). Catalysed by sulfite reductase (NADPH) hemoprotein beta-component: FF32_15140.

Catechol ortho-cleavage, catechol => 3-oxoadipate (module M00568, partly present):
1) Catechol <=> cis,cis-Muconate. Catechol + Oxygen <=> cis,cis-Muconate (R00817, EC 1.13.11.1). Catalysed by catechol 1,2-dioxygenase: FF32_05680.
2) cis,cis-Muconate <=> (S)-5-Oxo-2,5-dihydrofuran-2-acetate (R06989, EC 5.5.1.1). Catalysed by muconate cycloisomerase: FF32_05690.
3) (S)-5-Oxo-2,5-dihydrofuran-2-acetate <=> 2-Oxo-2,3-dihydrofuran-5-acetate (R06990, EC 5.3.3.4). Catalysed by muconolactone D-isomerase: FF32_05685.
4) 2-Oxo-2,3-dihydrofuran-5-acetate <=> 3-Oxoadipate. Reaction R02991. No gene is listed for this step.

Dimethylsulfoniopropionate (DMSP) degradation, cleavage pathway, DMSP => acetyl-CoA (module M00991, partly present):
1) S,S-Dimethyl-beta-propiothetin <=> Dimethyl sulfide + 3-Hydroxypropanoate. Reaction R13452. No gene is listed for this step.
2) 3-Hydroxypropanoate <=> 3-Oxopropanoate (R13457). Catalysed by 3-hydroxypropionate dehydrogenase: FF32_01090.
3) 3-Oxopropanoate <=> Acetyl-CoA. 3-Oxopropanoate + CoA + NAD+ <=> Acetyl-CoA + CO2 + NADH + H+ (R00705, EC 1.2.1.18, 1.2.1.27). Catalysed by malonate-semialdehyde dehydrogenase (acetylating) / methylmalonate-semialdehyde dehydrogenase: FF32_00835, FF32_01095, FF32_03680, FF32_03935. Alternatively: 3-Oxopropanoate + CoA + NADP+ <=> Acetyl-CoA + CO2 + NADPH + H+ (R00706, EC 1.2.1.18). Catalysed by malonate-semialdehyde dehydrogenase (acetylating) / methylmalonate-semialdehyde dehydrogenase: FF32_00835, FF32_01095, FF32_03680, FF32_03935.

Dimethylsulfoniopropionate (DMSP) degradation, demethylation pathway, DMSP => methanethiol (module M00990, partly present):
1) S,S-Dimethyl-beta-propiothetin <=> 3-(Methylthio)propanoate. Reaction R10333. No gene is listed for this step.
2) 3-(Methylthio)propanoate <=> 3-(Methylthio)propanoyl-CoA. ATP + 3-(Methylthio)propanoate + CoA <=> AMP + Diphosphate + 3-(Methylthio)propanoyl-CoA (R10820, EC 6.2.1.44). Catalysed by 3-(methylthio)propionyl---CoA ligase: FF32_10880.
3) 3-(Methylthio)propanoyl-CoA <=> 3-(Methylthio)acryloyl-CoA. 3-(Methylthio)propanoyl-CoA + Acceptor <=> 3-(Methylthio)acryloyl-CoA + Reduced acceptor (R11130, EC 1.3.99.41). Catalysed by 3-(methylsulfanyl)propanoyl-CoA dehydrogenase: FF32_10875, FF32_12385.
4) 3-(Methylthio)acryloyl-CoA <=> Methanethiol + Acetaldehyde. Reaction R10936. No gene is listed for this step.

Further reactions:
Acetyl-CoA <=> Malonyl-CoA. ATP + Acetyl-CoA + HCO3- <=> ADP + Orthophosphate + Malonyl-CoA (R00742, EC 6.4.1.2). Catalysed by acetyl-CoA carboxylase, biotin carboxylase subunit: FF32_16160; acetyl-CoA carboxylase carboxyl transferase subunit alpha: FF32_08890; acetyl-CoA carboxylase carboxyl transferase subunit beta: FF32_13995; acetyl-CoA carboxylase biotin carboxyl carrier protein: FF32_16155.
3-Hydroxypropionyl-CoA <=> Propenoyl-CoA. 3-Hydroxypropionyl-CoA <=> Propenoyl-CoA + H2O (R03045, EC 4.2.1.17). Catalysed by enoyl-CoA hydratase: FF32_04550; 3-hydroxyacyl-CoA dehydrogenase / enoyl-CoA hydratase / 3-hydroxybutyryl-CoA epimerase / enoyl-CoA isomerase: fadB.
Acetoacetyl-CoA <=> (R)-3-Hydroxybutanoyl-CoA. (R)-3-Hydroxybutanoyl-CoA + NADP+ <=> Acetoacetyl-CoA + NADPH + H+ (R01977, EC 1.1.1.36). Catalysed by acetoacetyl-CoA reductase: FF32_08440.
Oxaloacetate + Acetyl-CoA <=> Citrate. Citrate + CoA <=> Acetyl-CoA + H2O + Oxaloacetate (R00351, EC 2.3.3.1, 2.3.3.5). Catalysed by citrate synthase: gltA (FF32_11160); 2-methylcitrate synthase: FF32_12100.
Isocitrate <=> Oxalosuccinate. Isocitrate + NADP+ <=> Oxalosuccinate + NADPH + H+ (R01899, EC 1.1.1.42). Catalysed by isocitrate dehydrogenase: FF32_11420.
Oxalosuccinate <=> 2-Oxoglutarate. Oxalosuccinate <=> 2-Oxoglutarate + CO2 (R00268, EC 1.1.1.42). Catalysed by isocitrate dehydrogenase: FF32_11420.
2-Oxoglutarate <=> L-Glutamate. L-Glutamate + NADP+ + H2O <=> 2-Oxoglutarate + Ammonia + NADPH + H+ (R00248, EC 1.4.1.13, 1.4.1.4). Catalysed by glutamate dehydrogenase (NADP+): FF32_18280; glutamate synthase (NADPH) large chain: gltB (FF32_09660); glutamate synthase (NADPH) small chain: FF32_09665.
trans-3-Hydroxycinnamate <=> trans-2,3-Dihydroxycinnamate. trans-3-Hydroxycinnamate + Oxygen + NADH + H+ <=> trans-2,3-Dihydroxycinnamate + H2O + NAD+ (R06787, EC 1.14.13.127). Catalysed by 3-(3-hydroxy-phenyl)propionate hydroxylase: FF32_04635.
Acetate <=> Acetyl-CoA. ATP + Acetate + CoA <=> AMP + Diphosphate + Acetyl-CoA (R00235, EC 6.2.1.1). Catalysed by acetyl-CoA synthetase: FF32_02250, FF32_12375.
10-Formyltetrahydrofolate <=> 5,10-Methenyltetrahydrofolate. 5,10-Methenyltetrahydrofolate + H2O <=> 10-Formyltetrahydrofolate + H+ (R01655, EC 3.5.4.9). Catalysed by methylenetetrahydrofolate dehydrogenase (NADP+) / methenyltetrahydrofolate cyclohydrolase: FF32_15440.
5,10-Methenyltetrahydrofolate <=> 5,10-Methylenetetrahydrofolate. 5,10-Methylenetetrahydrofolate + NADP+ <=> 5,10-Methenyltetrahydrofolate + NADPH (R01220, EC 1.5.1.5). Catalysed by methylenetetrahydrofolate dehydrogenase (NADP+) / methenyltetrahydrofolate cyclohydrolase: FF32_15440.
5,10-Methylenetetrahydrofolate <=> 5-Methyltetrahydrofolate. 5-Methyltetrahydrofolate + NAD+ <=> 5,10-Methylenetetrahydrofolate + NADH + H+ (R07168, EC 1.5.1.54). Catalysed by methylenetetrahydrofolate reductase (NADH): FF32_06555.
(2R)-3-Sulfolactate <=> 3-Sulfopyruvate. (2R)-3-Sulfolactate + NAD+ <=> 3-Sulfopyruvate + NADH + H+ (R07136, EC 1.1.1.37). Catalysed by malate dehydrogenase: FF32_18625.
5-Carboxymethyl-2-hydroxymuconate <=> 5-Carboxy-2-oxohept-3-enedioate (R04379, EC 5.3.3.10). Catalysed by 5-carboxymethyl-2-hydroxymuconate isomerase: FF32_13890.
D-Fructose 6-phosphate <=> D-Fructose 1,6-bisphosphate. ATP + D-Fructose 6-phosphate <=> ADP + D-Fructose 1,6-bisphosphate (R00756, EC 2.7.1.11). Catalysed by ATP-dependent phosphofructokinase / diphosphate-dependent phosphofructokinase: FF32_16135.
Oxaloacetate <=> Phosphoenolpyruvate. ATP + Oxaloacetate <=> ADP + Phosphoenolpyruvate + CO2 (R00341, EC 4.1.1.49). Catalysed by phosphoenolpyruvate carboxykinase (ATP): FF32_18665.
(S)-Malate <=> Pyruvate + CO2. (S)-Malate + NADP+ <=> Pyruvate + CO2 + NADPH + H+ (R00216, EC 1.1.1.40). Catalysed by malate dehydrogenase (oxaloacetate-decarboxylating)(NADP+): FF32_02485.
Nitrite <=> Ammonia. Ammonia + 3 NADP+ + 2 H2O <=> Nitrite + 3 NADPH + 3 H+ (R00789, EC 1.7.1.4). Catalysed by nitrite reductase [NAD(P)H] large subunit: FF32_10345.
Thiosulfate <=> Tetrathionate. 2 Thiosulfate + 2 Ferricytochrome c <=> Tetrathionate + 2 Ferrocytochrome c (R00029, EC 1.8.2.2). Catalysed by thiosulfate dehydrogenase: FF32_18765.
Thiosulfate <=> Sulfate. Thiosulfate + 5 H2O + 8 Ferricytochrome c <=> 2 Sulfate + 8 Ferrocytochrome c + 10 H+ (R10151). Catalysed by sulfur-oxidizing protein SoxY: FF32_04140.
Acetaldehyde <=> Acetate. Acetaldehyde + NADP+ + H2O <=> Acetate + NADPH + H+ (R00711, EC 1.2.1.-). Catalysed by aldehyde dehydrogenase: FF32_01930.
Glycolate <=> Glyoxylate. Glycolate + NADP+ <=> Glyoxylate + NADPH + H+ (R00465, EC 1.1.1.79). Catalysed by glyoxylate/hydroxypyruvate reductase: FF32_01835.
Glycolate <=> Glyoxylate. Glycolate + Oxygen <=> Glyoxylate + Hydrogen peroxide (R00475, EC 1.1.3.15). Catalysed by glycolate dehydrogenase FAD-linked subunit: FF32_02105; glycolate dehydrogenase FAD-binding subunit: glcE (FF32_02110); glycolate dehydrogenase iron-sulfur subunit: glcF (FF32_02115).
Glycolate <=> Glyoxylate. Glycolate + Acceptor <=> Glyoxylate + Reduced acceptor (R00476, EC 1.1.99.14). Catalysed by glycolate dehydrogenase FAD-linked subunit: FF32_02105; glycolate dehydrogenase FAD-binding subunit: glcE; glycolate dehydrogenase iron-sulfur subunit: glcF.
Glycolate <=> Glyoxylate. Glycolate + NAD+ <=> Glyoxylate + NADH + H+ (R00717, EC 1.1.1.29). Catalysed by glycerate dehydrogenase: FF32_15340.
Fumarate + Acetoacetate <=> 4-Fumarylacetoacetate. Acetoacetate + Fumarate <=> 4-Fumarylacetoacetate + H2O (R01364, EC 3.7.1.2). Catalysed by fumarylacetoacetate (FAA) hydrolase: FF32_04650.
(S)-Malate <=> Glyoxylate. (S)-Malate + CoA <=> Acetyl-CoA + H2O + Glyoxylate (R00472, EC 2.3.3.9). Catalysed by malate synthase: FF32_05440.
Pyruvate <=> Phosphoenolpyruvate. ATP + Pyruvate <=> ADP + Phosphoenolpyruvate (R00200, EC 2.7.1.40). Catalysed by pyruvate kinase: FF32_02020, FF32_12840.
Phosphonoacetaldehyde <=> Acetaldehyde. Phosphonoacetaldehyde + H2O <=> Acetaldehyde + Orthophosphate (R00747, EC 3.11.1.1). Catalysed by phosphonoacetaldehyde hydrolase: FF32_04000.
